# Cardiolipin Biosynthesis CL(14:0/16:1(11Z)/16:1(11Z)/18:1(11Z)) (SMP0008205, PW009063)

Organism: Saccharomyces cerevisiae
Category: Metabolic

## Steps
1. Hydrogen Ion + Glycerone phosphate + NADPH => NADP + Glycerol 3-phosphate
2. (2E)-Hexadecenoyl-CoA + Glycerol 3-phosphate => Coenzyme A + 1-palmitoylglycerol 3-phosphate; catalyst: Glycerol-3-phosphate O-acyltransferase (GPT2, SCT1)
3. Palmityl-CoA + 1-palmitoylglycerol 3-phosphate => Coenzyme A + PA(14:0/16:1(11Z)); catalyst: oleoyl-CoA: lysophosphatidate acyltransferase (LOA1, ALE1, TGL4, SLC1, TGL5)
4. Transport: PA(14:0/16:1(11Z)) [Mitochondrial Outer Membrane] => PA(14:0/16:1(11Z)) [Inner Membrane]; transporter: Ups1/Mdm35p heterodimer (UPS1, MDM35)
5. Transport: PA(14:0/16:1(11Z)) [Endoplasmic Reticulum] => PA(14:0/16:1(11Z)) [Mitochondrial Outer Membrane]; transporter: ERMES COMPLEX (MMM1, MDM12, MDM10, MDM34)
6. PA(14:0/16:1(11Z)) + Cytidine triphosphate + Hydrogen Ion => CDP-DG(14:0/16:1(11Z)) + Pyrophosphate; catalyst: Phosphatidate cytidylyltransferase (CDS1, TAM41); EC 2.7.7.41
7. CDP-DG(14:0/16:1(11Z)) + Glycerol 3-phosphate => Cytidine monophosphate + Hydrogen Ion + PGP(14:0/16:1(11Z)); catalyst: CDP-diacylglycerol--glycerol-3-phosphate 3-phosphatidyltransferase (PGS1); EC 2.7.8.5
8. Water + PGP(14:0/16:1(11Z)) => PG(14:0/16:1(11Z)) + Phosphate; catalyst: Phosphatidylglycerophosphatase GEP4, mitochondrial (GEP4); EC 3.1.3.27
9. PG(14:0/16:1(11Z)) + CDP-DG(16:1(11Z)/18:1(11Z)) => Cytidine monophosphate + CL(14:0/16:1(11Z)/16:1(11Z)/18:1(11Z)) + Hydrogen Ion; catalyst: Cardiolipin synthase (CMP-forming) (CRD1); EC 2.7.8.41
10. CL(14:0/16:1(11Z)/16:1(11Z)/18:1(11Z)) => CL(14:0/16:1(11Z)/16:1(11Z)/18:1(11Z)) (the change is not specified)
11. CL(14:0/16:1(11Z)/16:1(11Z)/18:1(11Z)) => 1-MLCL(0:0/16:0/16:0/16:0); catalyst: lipase Cldp1 (CENPK1137D_3078)
12. 1-MLCL(0:0/16:0/16:0/16:0) => 2-MLCL(16:0/16:0/16:0/0:0)
13. 2-MLCL(16:0/16:0/16:0/0:0) => 2-MLCL(16:0/16:0/16:0/0:0) (the change is not specified)
14. 2-MLCL(16:0/16:0/16:0/0:0) => CL(14:0/16:1(11Z)/16:1(11Z)/18:1(11Z)); catalyst: transacylase Taz1p (CENPK1137D_1833)

## Proteins
Glycerol-3-phosphate O-acyltransferase 2 (GPT2, P36148); Glycerol-3-phosphate O-acyltransferase 1 (SCT1, P32784); acyl-CoA:lyso-phospholipid acyltransferase (ALE1, Q08548); Probable 1-acyl-sn-glycerol-3-phosphate acyltransferase (SLC1, P33333); Lipase 4 (TGL4, P36165); Lysophosphatidic acid:oleoyl-CoA acyltransferase 1 (LOA1, Q06508); Lipase 5 (TGL5, Q12043); CDP-diacylglycerol--glycerol-3-phosphate 3-phosphatidyltransferase (PGS1, P25578); Phosphatidate cytidylyltransferase, mitochondrial (TAM41, P53230); Phosphatidylglycerophosphatase GEP4, mitochondrial (GEP4, P38812); Protein UPS1, mitochondrial (UPS1, Q05776); Mitochondrial distribution and morphology protein 34 (MDM34, P53083); Phosphatidate cytidylyltransferase (CDS1, P38221); Mitochondrial distribution and morphology protein 35 (MDM35, O60200); Maintenance of mitochondrial morphology protein 1 (MMM1, P41800); Mitochondrial distribution and morphology protein 10 (MDM10, P18409); Mitochondrial distribution and morphology protein 12 (MDM12, Q92328); Cardiolipin synthase (CMP-forming) (CRD1, Q07560); lipase Cldp1 (CENPK1137D_3078, N1P9W4); transacylase Taz1p (CENPK1137D_1833, N1NWI7)

## Metabolites
(2E)-Hexadecenoyl-CoA; 1-MLCL(0:0/16:0/16:0/16:0); 1-palmitoylglycerol 3-phosphate; 2-MLCL(16:0/16:0/16:0/0:0); CDP-DG(14:0/16:1(11Z)); CDP-DG(16:1(11Z)/18:1(11Z)); CL(14:0/16:1(11Z)/16:1(11Z)/18:1(11Z)); Coenzyme A; Cytidine monophosphate; Cytidine triphosphate; Glycerol 3-phosphate; Glycerone phosphate; Hydrogen Ion; NADP; NADPH; PA(14:0/16:1(11Z)); PG(14:0/16:1(11Z)); PGP(14:0/16:1(11Z)); Palmityl-CoA; Phosphate; Pyrophosphate; Water

## Summary
The biosynthesis of cardiolipin (CL) begins in the endoplasmic reticulum. Glycerone phosphate interacts with an NADPH resulting in the release of NADP and glycerol 3-phosphate. Glycerol 3-phosphate reacts with glycerol-3-phosphate O-acyltransferase resulting in the release of 1-acyl-sn-glycerol 3-phosphate (lysophosphatidic acid or LysoPA). The resulting compound reacts with an acyl-CoA via lysophosphatidate acyltransferase, resulting in the release of a phosphatidic acid (PA or 1,2-diacyl-sn-glycerol 3-phosphate). Phosphatidic acid is transported to the mitochondrial outer membrane. Once in, it gets transported into the mitochondrial inner membrane. The phosphatidic acid reacts with cytidine triphosphate through a phosphatidate cytidyltransferase resulting in the release of a CDP-diacylglycerol (CDP-DG). The resulting compound reacts with a glycerol 3-phosphate through a CDP-diacylglycerol-glycerol-3-phosphate 3-phosphatidyltransferase resulting in the release of cytidine monophosphate and phosphatidylglycerophosphate (PGP). PGP reacts with phosphatidylglycerophosphatase GEP4 resulting in the release of phosphatidylglycerol (PG). PG reacts with a CDP-DG through a cardiolipin synthase resulting in the release of CL and cytidine monophosphate. Cardiolipin remodelling begins with the removal of an acyl chain to form 1-monolysocardiolipin (1-MLCL) via the lipase Cld1p. This is followed by the enzyme Taz1p transferring an acyl chain from a phospholipid (e.g. phosphatidylcholine) to reform cardiolipin.